AGORA2 Salmonella enterica subsp enterica serovar Agona str 07 O 05: Sulfur metabolism
Organism: Salmonella enterica subsp enterica serovar Agona str 07 O 05
12 reactions and 20 genes.

1. S-Alkyl-L-cysteine S-oxide alkyl-sulfenate-lyase
   S-Alkyl-L-cysteine S-oxide <-> 2-aminoacrylic acid + Alkyl sulfenate  (cytosol)
   Genes: WP_000130270.1 or SA07_RS24955

2. thiol-containing-reductant:hydroperoxide oxidoreductase
   2 Aryl thiol + Hydroperoxide <-> H2O + alcohol + Oxidized thiol-containing reductant (R-S-S-R)  (cytosol)
   Genes: WP_000152297.1 or WP_001068686.1

3. 2-mercaptoethanesulfonate,acetoacetate:NADP+ oxidoreductase
   Acetoacetate + Coenzyme M + NADP+ <-> CO2 + NADPH + 2-(2-Oxopropylthio)ethanesulfonate  (cytosol)
   Genes: WP_000537407.1

4. S-Methyl-3-phospho-1-thio-D-glycerate phosphohydrolase
   H2O + S-Methyl-3-phospho-1-thio-D-glycerate <-> H+ + S-Methyl-1-thio-D-glycerate + phosphate  (cytosol)
   Genes: WP_000359652.1 or SA07_RS28800

5. Sulfoacetaldehyde acetyltransferase, EC 2.3.3.15
   phosphate + Sulfoacetaldehyde -> Acetyl phosphate + H+ + Sulfite  (cytosol)
   Genes: WP_000132749.1 or SA07_RS17680

6. sulfite reductase (NADPH2), EC 1.8.1.2
   5 H+ + 3 NADPH + Sulfite -> 3 H2O + Hydrogen sulfide + 3 NADP+  (cytosol)
   Genes: 1265611.3.131_14.peg or 1265611.3.132_15.peg

7. Thiosulfate thiol sulfurtransferase
   2 Reduced glutathione + thiosulfate(2-) <-> Oxidized glutathione + Hydrogen sulfide + Sulfite  (cytosol)
   Genes: WP_000143862.1

8. Thiosulfate Sulfurtransferase, EC 2.8.1.1
   hydrogen cyanide + thiosulfate(2-) <-> H+ + Sulfite + thiocyanate  (cytosol)
   Genes: SA07_RS10325

9. Sulfate adenyltransferase, EC 2.7.7.4
   ATP + GTP + H2O + sulfate -> 5-adenylyl sulfate(2-) + GDP + phosphate + Diphosphate  (cytosol)
   Genes: SA07_RS07740 and (SA07_RS07745 or WP_000372384.1)

10. 3-Phosphoadenylylsulfate:triglucosyl-1-O-alkyl-2-O-acylglycerol 6-sulfotransferase
   alpha-D-Glucosyl-1,6-alpha-D-glucosyl-1,6-alpha-D-glucosyl-1,3-1-O- alkyl-2-O-acylglycerol + Phosphoadenosine phosphosulfate <-> 6-Sulfo-alpha-D-glucosyl-1,6-alpha-D-glucosyl-1,6-alpha-D-glucosyl- 1,3-1-O-alkyl-2-O-acylglycerol + H+ + adenosine 3,5-bismonophosphate(4-)  (cytosol)
   Genes: WP_000899638.1 or WP_000460265.1

11. AMP,sulfite:thioredoxin-disulfide oxidoreductase(adenosine-5-phosphosulfate-forming), EC 1.8.4.10
   H2O + Phosphoadenosine phosphosulfate + Reduced thioredoxin -> AMP + 2 H+ + phosphate + Sulfite + Oxidized thioredoxin  (cytosol)
   Genes: SA07_RS07800 and unknown gene

12. Thioredoxin reductase (EC 1.8.1.9)
   H+ + NADPH + Oxidized thioredoxin <-> NADP+ + Reduced thioredoxin  (cytosol)
   Genes: SA07_RS28105